One subsystem of 1196191.3 (emmamglass/PATHGENN), a genome-scale metabolic model of Listeria monocytogenes serotype 1/2a str. 10-1321: 15 reactions and 14 genes.
The model file names no subsystems; reactions are grouped by the subsystem or pathway that their identifiers have in BiGG, VMH, KEGG or MetaCyc, so a group may be only a fragment of its pathway.
Gene identifiers with a prefix, such as rum:CK1_06990, appear to be sequence matches in KEGG and can belong to other species.

1. 5-Formyltetrahydrofolate Cyclo-Ligase, EC 6.3.3.2
   5-Formyltetrahydrofolate + ATP → 5-10-Methenyltetrahydrofolate + ADP + Phosphate  (cytosol)
   Genes: rum:CK1_06990 or lki:LKI_09915 or lmo:lmo1336

2. Methenyltetrahydrofolate Cyclohydrolase, EC 3.5.4.9
   H+ + 10-Formyltetrahydrofolate ⇌ H2O + 5-10-Methenyltetrahydrofolate  (cytosol)
   Genes: lmo:lmo1360 or pbk:Back11_04660

3. Methylenetetrahydrofolate Dehydrogenase (Nadp+), EC 1.5.1.5
   NADPH + 5-10-Methenyltetrahydrofolate ⇌ NADP + 5-10-Methylenetetrahydrofolate  (cytosol)
   Genes: lmo:lmo1360 or pbk:Back11_04660

4. 5-Methyltetrahydrofolate:Nad+ Oxidoreductase, EC 1.5.1.20
   5-10-Methylenetetrahydrofolate + NADH + H+ ⇌ 5-Methyltetrahydrofolate + NAD  (cytosol)
   Genes: bbar:RHAL1_02630

5. 5,10-methylenetetrahydrofolate reductase (FADH)-(NADP), EC 1.5.1.20
   NADPH + H+ + 5-10-Methylenetetrahydrofolate ⇌ NADP + 5-Methyltetrahydrofolate  (cytosol)
   Genes: bbar:RHAL1_02630

6. N2-Formyl-N1-(5-phospho-D-ribosyl)glycinamide formyltransferase, EC 2.1.2.2
   2 H+ + Tetrahydrofolate + N-Formyl-GAR ⇌ H2O + 5-10-Methenyltetrahydrofolate + GAR  (cytosol)
   Genes: lmo:lmo1766

7. RXN-6321, EC 2.1.2.10
   H+ + 5-Formyltetrahydrofolate → H2O + 5-10-Methenyltetrahydrofolate  (cytosol)
   Genes: lmt:LMRG_00798

8. 5,6,7,8-Tetrahydrofolate:Nadp+ Oxidoreductase, EC 1.5.1.3
   Folate + 2 NADPH + 2 H+ ⇌ 2 NADP + Tetrahydrofolate  (cytosol)
   Genes: lmn:LM5578_2075 or tpt:Tpet_1150

9. 5,6,7,8-tetrahydrofolate:NADP+ oxidoreductase, EC 1.5.1.3
   NADP + Tetrahydrofolate ⇌ NADPH + H+ + Dihydrofolate  (cytosol)
   Genes: lmn:LM5578_2075 or tpt:Tpet_1150

10. Dihydrofolate:NAD+ oxidoreductase, EC 1.5.1.3
   NAD + Dihydrofolate ⇌ NADH + H+ + Folate  (cytosol)
   Genes: lmn:LM5578_2075 or tpt:Tpet_1150

11. 5,6,7,8-Tetrahydrofolate:NAD+ oxidoreductase, EC 1.5.1.3
   2 NAD + Tetrahydrofolate ⇌ 2 NADH + 2 H+ + Folate  (cytosol)
   Genes: lmn:LM5578_2075 or tpt:Tpet_1150

12. Dihydrofolate:NADP+ oxidoreductase, EC 1.5.1.3
   NADP + Dihydrofolate ⇌ NADPH + H+ + Folate  (cytosol)
   Genes: lmn:LM5578_2075 or tpt:Tpet_1150

13. 5,6,7,8-Tetrahydrofolate:NAD+ oxidoreductase, EC 1.5.1.3
   NADH + H+ + Dihydrofolate ⇌ NAD + Tetrahydrofolate  (cytosol)
   Genes: lmn:LM5578_2075 or tpt:Tpet_1150

14. 10-Formyltetrahydrofolate:L-methionyl-tRNA N-formyltransferase, EC 2.1.2.9
   L-Methionyl-tRNA + 10-Formyltetrahydrofolate ⇌ N-Formylmethionyl-tRNA + H+ + Tetrahydrofolate  (cytosol)
   Genes: eat:EAT1b_2867 or lmn:LM5578_2025

15. Formate--Tetrahydrofolate Ligase, EC 6.3.4.3
   ATP + Formate + Tetrahydrofolate ⇌ ADP + Phosphate + 10-Formyltetrahydrofolate  (cytosol)
   Genes: asac:ATHSA_0965 or lmn:LM5578_2078

Subsystem: One carbon pool by folate